AGORA2 Escherichia coli EC1849: Taurine and hypotaurine metabolism
Organism: Escherichia coli EC1849
3 reactions and 7 genes.

1. 3-Sulfoalanine Carboxy-Lyase (LCYSTCBOXL), EC 4.1.1.15, 4.1.1.29
   L-cysteate(1-) + H+ => CO2 + Taurine  (cytosol)
   Genes: WP_001295380.1 or WP_000978640.1

2. L-arginine:taurine amidinotransferase (TAUAT)
   L-arginine + Taurine <=> Ornithine + Taurocyamine  (cytosol)
   Genes: BD85_RS00355 or BD85_RS02590 or BD85_RS20645 or BD85_RS10070

3. Hypotaurine:NAD+ Oxidoreductase (r0381)
   H2O + Hypotaurine + NAD+ <=> H+ + NADH + Taurine  (cytosol)
   Genes: WP_000160811.1

Genes: WP_001295380.1, WP_000978640.1, BD85_RS00355, BD85_RS02590, BD85_RS20645, BD85_RS10070, WP_000160811.1